Cardiolipin Biosynthesis CL(8:0/i-14:0/22:0/a-25:0) (SMP0386770)

Organism: Homo sapiens
Category: Metabolite Pathway / Metabolic

Summary
Cardiolipin (CL) is an important component of the inner mitochondrial membrane where it constitutes about 20% of the total lipid composition. It is essential for the optimal function of numerous enzymes that are involved in mitochondrial energy metabolism (Wikipedia). Cardiolipin biosynthesis occurs mainly in the mitochondria, but there also exists an alternative synthesis route for CDP-diacylglycerol that takes place in the endoplasmic reticulum. This second route may supplement this pathway. All membrane-localized enzymes are coloured dark green in the image. First, dihydroxyacetone phosphate (or glycerone phosphate) from glycolysis is used by the cytosolic enzyme glycerol-3-phosphate dehydrogenase [NAD(+)] to synthesize sn-glycerol 3-phosphate. Second, the mitochondrial outer membrane enzyme glycerol-3-phosphate acyltransferase esterifies an acyl-group to the sn-1 position of sn-glycerol 3-phosphate to form 1-acyl-sn-glycerol 3-phosphate (lysophosphatidic acid or LPA). Third, the enzyme 1-acyl-sn-glycerol-3-phosphate acyltransferase converts LPA into phosphatidic acid (PA or 1,2-diacyl-sn-glycerol 3-phosphate) by esterifying an acyl-group to the sn-2 position of the glycerol backbone. PA is then transferred to the inner mitochondrial membrane to continue cardiolipin synthesis. Fourth, magnesium-dependent phosphatidate cytidylyltransferase catalyzes the conversion of PA into CDP-diacylglycerol. Fifth, CDP-diacylglycerol--glycerol-3-phosphate 3-phosphatidyltransferase synthesizes phosphatidylglycerophosphate (PGP). Sixth, phosphatidylglycerophosphatase and protein-tyrosine phosphatase dephosphorylates PGP to form phosphatidylglycerol (PG). Last, cardiolipin synthase catalyzes the synthesis of cardiolipin by transferring a phosphatidyl group from a second CDP-diacylglycerol to PG. It requires a divalent metal cation cofactor.

Reactions among these elements
1. Dihydroxyacetone phosphate + NADH => Glycerol 3-phosphate + NAD; catalysed by Glycerol-3-phosphate dehydrogenase [NAD(+)], cytoplasmic (GPD1)
2. Octanoyl-CoA + Glycerol 3-phosphate => Coenzyme A + LysoPA(8:0/0:0); catalysed by Glycerol-3-phosphate acyltransferase (GPAM)
3. LysoPA(8:0/0:0) + Isotetradecanoyl-CoA => Coenzyme A + PA(8:0/i-14:0); catalysed by 1-Acyl-sn-glycerol-3-phosphate acyltransferase epsilon

Proteins
Glycerol-3-phosphate dehydrogenase [NAD(+)], cytoplasmic (GPD1, P21695); 1-Acyl-sn-glycerol-3-phosphate acyltransferase epsilon (AGPAT5, Q9NUQ2); Phosphatidate cytidylyltransferase 2 (CDS2, O95674); CDP-diacylglycerol--glycerol-3-phosphate 3-phosphatidyltransferase, mitochondrial (PGS1, Q32NB8); Phosphatidylglycerophosphatase and protein-tyrosine phosphatase 1 (PTPMT1, Q8WUK0); Cardiolipin synthase (CRLS1, Q9UJA2); Glycerol-3-phosphate acyltransferase

Genes in the diagram
GPAM

Metabolites
Coenzyme A; Cytidine monophosphate; Cytidine triphosphate; Dihydroxyacetone phosphate; Glycerol 3-phosphate; Hydrogen Ion; Isotetradecanoyl-CoA; LysoPA(8:0/0:0); NAD; NADH; Octanoyl-CoA; PA(8:0/i-14:0); PG(16:0/16:0); Phosphate; Pyrophosphate; Water

References
PMID 16678169, PMID 21173190, PMID 22409430, PMID 16460752, PMID 24549054, PMID 7772607, PMID 14702039, PMID 17974005